One subsystem of Pichia pastoris (edkerk/PichiaPastoris-GEM), a genome-scale metabolic model of Komagataella pastoris: 50 reactions and 41 genes.

1. L-Tyrosine:tRNA(Tyr) ligase (AMP-forming)
   ATP_C10H16N5O13P3 + L-Tyrosine_C9H11NO3 + tRNA(Tyr)_C15H21N5O10PR(C5H8O6PR)n → Diphosphate_P2H4O7 + AMP_C10H14N5O7P + L-Tyrosyl-tRNA(Tyr)_C24H30N6O12PR(C5H8O6PR)n  (mitochondrion)
   Genes: PAS_chr3_1110

2. L-Tyrosine:tRNA(Tyr) ligase (AMP-forming)
   ATP_C10H16N5O13P3 + L-Tyrosine_C9H11NO3 + tRNA(Tyr)_C15H21N5O10PR(C5H8O6PR)n → Diphosphate_P2H4O7 + AMP_C10H14N5O7P + L-Tyrosyl-tRNA(Tyr)_C24H30N6O12PR(C5H8O6PR)n  (cytosol)
   Genes: PAS_chr4_0522

3. L-Methionine:tRNAMet ligase (AMP-forming)
   ATP_C10H16N5O13P3 + L-Methionine_C5H11NO2S + tRNA(Met)_C15H21N5O10PR(C5H8O6PR)n → Diphosphate_P2H4O7 + AMP_C10H14N5O7P + L-Methionyl-tRNA_C20H30N6O11PSR(C5H8O6PR)n  (mitochondrion)
   Genes: PAS_chr2-1_0396

4. 10-Formyltetrahydrofolate:L-methionyl-tRNA N-formyltransferase
   10-Formyltetrahydrofolate_C20H23N7O7 + L-Methionyl-tRNA_C20H30N6O11PSR(C5H8O6PR)n → Tetrahydrofolate_C19H23N7O6 + N-Formylmethionyl-tRNA_C21H30N6O12PSR(C5H8O6PR)n  (mitochondrion)
   Genes: PAS_chr1-1_0212

5. L-Methionine:tRNAMet ligase (AMP-forming)
   ATP_C10H16N5O13P3 + L-Methionine_C5H11NO2S + tRNA(Met)_C15H21N5O10PR(C5H8O6PR)n → Diphosphate_P2H4O7 + AMP_C10H14N5O7P + L-Methionyl-tRNA_C20H30N6O11PSR(C5H8O6PR)n  (cytosol)
   Genes: PAS_chr2-1_0346

6. L-Serine:tRNA(Ser) ligase (AMP-forming)
   ATP_C10H16N5O13P3 + L-Serine_C3H7NO3 + tRNA(Ser)_C10H17O10PR2(C5H8O6PR)n → Diphosphate_P2H4O7 + AMP_C10H14N5O7P + L-Seryl-tRNA(Ser)_C13H22NO12PR2(C5H8O6PR)n  (mitochondrion)
   Genes: PAS_chr1-4_0104

7. L-Serine:tRNA(Ser) ligase (AMP-forming)
   ATP_C10H16N5O13P3 + L-Serine_C3H7NO3 + tRNA(Ser)_C10H17O10PR2(C5H8O6PR)n → Diphosphate_P2H4O7 + AMP_C10H14N5O7P + L-Seryl-tRNA(Ser)_C13H22NO12PR2(C5H8O6PR)n  (cytosol)
   Genes: PAS_chr1-4_0463

8. L-serine:tRNASec ligase (AMP-forming)
   ATP_C10H16N5O13P3 + L-Serine_C3H7NO3 + tRNA(Sec)_C10H17O10PR2(C5H8O6PR)n → Diphosphate_P2H4O7 + AMP_C10H14N5O7P + L-Seryl-tRNA(Sec)_C13H22NO12PR2(C5H8O6PR)n  (mitochondrion)
   Genes: PAS_chr1-4_0104

9. L-serine:tRNASec ligase (AMP-forming)
   ATP_C10H16N5O13P3 + L-Serine_C3H7NO3 + tRNA(Sec)_C10H17O10PR2(C5H8O6PR)n → Diphosphate_P2H4O7 + AMP_C10H14N5O7P + L-Seryl-tRNA(Sec)_C13H22NO12PR2(C5H8O6PR)n  (cytosol)
   Genes: PAS_chr1-4_0463

10. L-Aspartate:tRNA(Asp) ligase (AMP-forming)
   ATP_C10H16N5O13P3 + L-Aspartate_C4H7NO4 + tRNA(Asp)_C10H17O10PR2(C5H8O6PR)n → Diphosphate_P2H4O7 + AMP_C10H14N5O7P + L-Aspartyl-tRNA(Asp)_C14H22NO13PR2(C5H8O6PR)n  (cytosol)
   Genes: PAS_chr1-4_0095

11. L-Aspartate:tRNA(Asp) ligase (AMP-forming)
   ATP_C10H16N5O13P3 + L-Aspartate_C4H7NO4 + tRNA(Asp)_C10H17O10PR2(C5H8O6PR)n → Diphosphate_P2H4O7 + AMP_C10H14N5O7P + L-Aspartyl-tRNA(Asp)_C14H22NO13PR2(C5H8O6PR)n  (mitochondrion)
   Genes: PAS_chr4_0101

12. Glycine:tRNA(Gly) ligase (AMP-forming)
   ATP_C10H16N5O13P3 + Glycine_C2H5NO2 + tRNA(Gly)_C10H17O10PR2(C5H8O6PR)n → Diphosphate_P2H4O7 + AMP_C10H14N5O7P + Glycyl-tRNA(Gly)_C12H20NO11PR2(C5H8O6PR)n  (cytosol)
   Genes: PAS_chr3_0376

13. Glycine:tRNA(Gly) ligase (AMP-forming)
   ATP_C10H16N5O13P3 + Glycine_C2H5NO2 + tRNA(Gly)_C10H17O10PR2(C5H8O6PR)n → Diphosphate_P2H4O7 + AMP_C10H14N5O7P + Glycyl-tRNA(Gly)_C12H20NO11PR2(C5H8O6PR)n  (mitochondrion)
   Genes: PAS_chr3_0376

14. L-Proline:tRNA(Pro) ligase (AMP-forming)
   ATP_C10H16N5O13P3 + L-Proline_C5H9NO2 + tRNA(Pro)_C10H17O10PR2(C5H8O6PR)n → Diphosphate_P2H4O7 + AMP_C10H14N5O7P + L-Prolyl-tRNA(Pro)_C15H24NO11PR2(C5H8O6PR)n  (cytosol)
   Genes: PAS_chr2-2_0209

15. L-Proline:tRNA(Pro) ligase (AMP-forming)
   ATP_C10H16N5O13P3 + L-Proline_C5H9NO2 + tRNA(Pro)_C10H17O10PR2(C5H8O6PR)n → Diphosphate_P2H4O7 + AMP_C10H14N5O7P + L-Prolyl-tRNA(Pro)_C15H24NO11PR2(C5H8O6PR)n  (mitochondrion)
   Genes: PAS_chr1-1_0391

16. L-Cysteine:tRNA(Cys) ligase (AMP-forming)
   ATP_C10H16N5O13P3 + L-Cysteine_C3H7NO2S + tRNA(Cys)_C15H21N5O10PR(C5H8O6PR)n → Diphosphate_P2H4O7 + AMP_C10H14N5O7P + L-Cysteinyl-tRNA(Cys)_C18H26N6O11PSR(C5H8O6PR)n  (cytosol)
   Genes: PAS_chr1-4_0514

17. L-Cysteine:tRNA(Cys) ligase (AMP-forming)
   ATP_C10H16N5O13P3 + L-Cysteine_C3H7NO2S + tRNA(Cys)_C15H21N5O10PR(C5H8O6PR)n → Diphosphate_P2H4O7 + AMP_C10H14N5O7P + L-Cysteinyl-tRNA(Cys)_C18H26N6O11PSR(C5H8O6PR)n  (mitochondrion)

18. L-Glutamine:tRNA(Gln) ligase (AMP-forming)
   ATP_C10H16N5O13P3 + L-Glutamine_C5H10N2O3 + tRNA(Gln)_C15H21N5O10PR(C5H8O6PR)n → Diphosphate_P2H4O7 + AMP_C10H14N5O7P + Glutaminyl-tRNA_C20H29N7O12PR(C5H8O6PR)n  (cytosol)
   Genes: PAS_chr3_0285

19. L-Glutamine:tRNA(Gln) ligase (AMP-forming)
   ATP_C10H16N5O13P3 + L-Glutamine_C5H10N2O3 + tRNA(Gln)_C15H21N5O10PR(C5H8O6PR)n → Diphosphate_P2H4O7 + AMP_C10H14N5O7P + Glutaminyl-tRNA_C20H29N7O12PR(C5H8O6PR)n  (mitochondrion)

20. L-Arginine:tRNA(Arg) ligase (AMP-forming)
   ATP_C10H16N5O13P3 + L-Arginine_C6H14N4O2 + tRNA(Arg)_C15H21N5O10PR(C5H8O6PR)n → Diphosphate_P2H4O7 + AMP_C10H14N5O7P + L-Arginyl-tRNA(Arg)_C21H33N9O11PR(C5H8O6PR)n  (mitochondrion)

21. L-Tryptophan -tRNA(Trp) ligase (AMP-forming)
   ATP_C10H16N5O13P3 + L-Tryptophan_C11H12N2O2 + tRNA(Trp)_C15H21N5O10PR(C5H8O6PR)n → Diphosphate_P2H4O7 + AMP_C10H14N5O7P + L-Tryptophanyl-tRNA(Trp)_C26H31N7O11PR(C5H8O6PR)n  (mitochondrion)
   Genes: PAS_chr2-2_0245

22. L-Tryptophan -tRNA(Trp) ligase (AMP-forming)
   ATP_C10H16N5O13P3 + L-Tryptophan_C11H12N2O2 + tRNA(Trp)_C15H21N5O10PR(C5H8O6PR)n → Diphosphate_P2H4O7 + AMP_C10H14N5O7P + L-Tryptophanyl-tRNA(Trp)_C26H31N7O11PR(C5H8O6PR)n  (cytosol)
   Genes: PAS_chr3_0165

23. L-Phenylalanine:tRNA(Ala) ligase (AMP-forming)
   ATP_C10H16N5O13P3 + L-Phenylalanine_C9H11NO2 + tRNA(Phe)_C10H17O10PR2(C5H8O6PR)n → Diphosphate_P2H4O7 + AMP_C10H14N5O7P + L-Phenylalanyl-tRNA(Phe)_C19H26NO11PR2(C5H8O6PR)n  (cytosol)
   Genes: PAS_chr3_0144 and PAS_chr4_0276

24. L-Phenylalanine:tRNA(Ala) ligase (AMP-forming)
   ATP_C10H16N5O13P3 + L-Phenylalanine_C9H11NO2 + tRNA(Phe)_C10H17O10PR2(C5H8O6PR)n → Diphosphate_P2H4O7 + AMP_C10H14N5O7P + L-Phenylalanyl-tRNA(Phe)_C19H26NO11PR2(C5H8O6PR)n  (mitochondrion)
   Genes: PAS_chr1-4_0558

25. L-Histidine:tRNA(His) ligase (AMP-forming)
   ATP_C10H16N5O13P3 + L-Histidine_C6H9N3O2 + tRNA(His)_C10H17O10PR2(C5H8O6PR)n → Diphosphate_P2H4O7 + AMP_C10H14N5O7P + L-Histidyl-tRNA(His)_C16H24N3O11PR2(C5H8O6PR)n  (cytosol)
   Genes: PAS_chr1-3_0244

26. L-Histidine:tRNA(His) ligase (AMP-forming)
   ATP_C10H16N5O13P3 + L-Histidine_C6H9N3O2 + tRNA(His)_C10H17O10PR2(C5H8O6PR)n → Diphosphate_P2H4O7 + AMP_C10H14N5O7P + L-Histidyl-tRNA(His)_C16H24N3O11PR2(C5H8O6PR)n  (mitochondrion)
   Genes: PAS_chr1-3_0244

27. L-Asparagine:tRNA(Asn) ligase (AMP-forming)
   ATP_C10H16N5O13P3 + L-Asparagine_C4H8N2O3 + tRNA(Asn)_C10H17O10PR2(C5H8O6PR)n → Diphosphate_P2H4O7 + AMP_C10H14N5O7P + L-Asparaginyl-tRNA(Asn)_C14H23N2O12PR2(C5H8O6PR)n  (mitochondrion)
   Genes: PAS_chr1-1_0392

28. L-Asparagine:tRNA(Asn) ligase (AMP-forming)
   ATP_C10H16N5O13P3 + L-Asparagine_C4H8N2O3 + tRNA(Asn)_C10H17O10PR2(C5H8O6PR)n → Diphosphate_P2H4O7 + AMP_C10H14N5O7P + L-Asparaginyl-tRNA(Asn)_C14H23N2O12PR2(C5H8O6PR)n  (cytosol)
   Genes: PAS_chr1-1_0390

29. L-Threonine:tRNA(Thr) ligase (AMP-forming)
   ATP_C10H16N5O13P3 + L-Threonine_C4H9NO3 + tRNA(Thr)_C10H17O10PR2(C5H8O6PR)n → Diphosphate_P2H4O7 + AMP_C10H14N5O7P + L-Threonyl-tRNA(Thr)_C14H24NO12PR2(C5H8O6PR)n  (mitochondrion)
   Genes: PAS_chr2-1_0673

30. L-Threonine:tRNA(Thr) ligase (AMP-forming)
   ATP_C10H16N5O13P3 + L-Threonine_C4H9NO3 + tRNA(Thr)_C10H17O10PR2(C5H8O6PR)n → Diphosphate_P2H4O7 + AMP_C10H14N5O7P + L-Threonyl-tRNA(Thr)_C14H24NO12PR2(C5H8O6PR)n  (cytosol)
   Genes: PAS_chr2-2_0238

31. L-Leucine:tRNA(Leu) ligase (AMP-forming)
   ATP_C10H16N5O13P3 + L-Leucine_C6H13NO2 + tRNA(Leu)_C15H21N5O10PR(C5H8O6PR)n → Diphosphate_P2H4O7 + AMP_C10H14N5O7P + L-Leucyl-tRNA_C21H32N6O11PR(C5H8O6PR)n  (mitochondrion)
   Genes: PAS_chr1-4_0534

32. L-Leucine:tRNA(Leu) ligase (AMP-forming)
   ATP_C10H16N5O13P3 + L-Leucine_C6H13NO2 + tRNA(Leu)_C15H21N5O10PR(C5H8O6PR)n → Diphosphate_P2H4O7 + AMP_C10H14N5O7P + L-Leucyl-tRNA_C21H32N6O11PR(C5H8O6PR)n  (cytosol)
   Genes: PAS_chr4_0393

33. L-Isoleucine:tRNA(Ile) ligase (AMP-forming)
   ATP_C10H16N5O13P3 + L-Isoleucine_C6H13NO2 + tRNA(Ile)_C15H21N5O10PR(C5H8O6PR)n → Diphosphate_P2H4O7 + AMP_C10H14N5O7P + L-Isoleucyl-tRNA(Ile)_C21H32N6O11PR(C5H8O6PR)n  (mitochondrion)
   Genes: PAS_chr2-1_0123

34. L-Isoleucine:tRNA(Ile) ligase (AMP-forming)
   ATP_C10H16N5O13P3 + L-Isoleucine_C6H13NO2 + tRNA(Ile)_C15H21N5O10PR(C5H8O6PR)n → Diphosphate_P2H4O7 + AMP_C10H14N5O7P + L-Isoleucyl-tRNA(Ile)_C21H32N6O11PR(C5H8O6PR)n  (cytosol)
   Genes: PAS_chr4_0709

35. L-Lysine:tRNALys ligase (AMP-forming)
   ATP_C10H16N5O13P3 + L-Lysine_C6H14N2O2 + tRNA(Lys)_C10H17O10PR2(C5H8O6PR)n → Diphosphate_P2H4O7 + AMP_C10H14N5O7P + L-Lysyl-tRNA_C16H29N2O11PR2(C5H8O6PR)n  (mitochondrion)
   Genes: PAS_chr1-1_0047

36. L-Lysine:tRNALys ligase (AMP-forming)
   ATP_C10H16N5O13P3 + L-Lysine_C6H14N2O2 + tRNA(Lys)_C10H17O10PR2(C5H8O6PR)n → Diphosphate_P2H4O7 + AMP_C10H14N5O7P + L-Lysyl-tRNA_C16H29N2O11PR2(C5H8O6PR)n  (cytosol)
   Genes: PAS_chr3_0949

37. L-Alanine:tRNA(Ala) ligase (AMP-forming)
   ATP_C10H16N5O13P3 + L-Alanine_C3H7NO2 + tRNA(Ala)_C10H17O10PR2(C5H8O6PR)n → Diphosphate_P2H4O7 + AMP_C10H14N5O7P + L-Alanyl-tRNA_C13H22NO11PR2(C5H8O6PR)n  (cytosol)
   Genes: PAS_chr3_0462

38. L-Alanine:tRNA(Ala) ligase (AMP-forming)
   ATP_C10H16N5O13P3 + L-Alanine_C3H7NO2 + tRNA(Ala)_C10H17O10PR2(C5H8O6PR)n → Diphosphate_P2H4O7 + AMP_C10H14N5O7P + L-Alanyl-tRNA_C13H22NO11PR2(C5H8O6PR)n  (mitochondrion)

39. L-Valine:tRNAVal ligase (AMP-forming)
   ATP_C10H16N5O13P3 + L-Valine_C5H11NO2 + tRNA(Val)_C15H21N5O10PR(C5H8O6PR)n → Diphosphate_P2H4O7 + AMP_C10H14N5O7P + L-Valyl-tRNA(Val)_C20H30N6O11PR(C5H8O6PR)n  (cytosol)
   Genes: PAS_chr3_0754

40. L-Valine:tRNAVal ligase (AMP-forming)
   ATP_C10H16N5O13P3 + L-Valine_C5H11NO2 + tRNA(Val)_C15H21N5O10PR(C5H8O6PR)n → Diphosphate_P2H4O7 + AMP_C10H14N5O7P + L-Valyl-tRNA(Val)_C20H30N6O11PR(C5H8O6PR)n  (mitochondrion)
   Genes: PAS_chr3_0754

41. Asp-tRNA(Asn):L-glutamine amido-ligase (ADP-forming)
   ATP_C10H16N5O13P3 + H2O_H2O + L-Glutamine_C5H10N2O3 + L-Aspartyl-tRNA(Asn)_C14H22NO13PR2(C5H8O6PR)n → ADP_C10H15N5O10P2 + Orthophosphate_H3PO4 + L-Glutamate_C5H9NO4 + L-Asparaginyl-tRNA(Asn)_C14H23N2O12PR2(C5H8O6PR)n  (cytosol)
   Genes: PAS_chr2-1_0400

42. L-Glutamate:tRNA(Glu) ligase (AMP-forming)
   ATP_C10H16N5O13P3 + L-Glutamate_C5H9NO4 + tRNA(Glu)_C15H21N5O10PR(C5H8O6PR)n → Diphosphate_P2H4O7 + AMP_C10H14N5O7P + L-Glutamyl-tRNA(Glu)_C20H28N6O13PR(C5H8O6PR)n  (cytosol)
   Genes: PAS_chr1-4_0598

43. Asp-tRNA(Asn):L-glutamine amido-ligase (ADP-forming)
   ATP_C10H16N5O13P3 + H2O_H2O + L-Glutamine_C5H10N2O3 + L-Aspartyl-tRNA(Asn)_C14H22NO13PR2(C5H8O6PR)n → ADP_C10H15N5O10P2 + Orthophosphate_H3PO4 + L-Glutamate_C5H9NO4 + L-Asparaginyl-tRNA(Asn)_C14H23N2O12PR2(C5H8O6PR)n  (mitochondrion)
   Genes: PAS_chr4_0705

44. L-Glutamate:tRNA(Glu) ligase (AMP-forming)
   ATP_C10H16N5O13P3 + L-Glutamate_C5H9NO4 + tRNA(Glu)_C15H21N5O10PR(C5H8O6PR)n → Diphosphate_P2H4O7 + AMP_C10H14N5O7P + L-Glutamyl-tRNA(Glu)_C20H28N6O13PR(C5H8O6PR)n  (mitochondrion)
   Genes: PAS_chr1-1_0241

45. Glu-tRNA(Gln):L-glutamine amido-ligase(ADP-forming)
   ATP_C10H16N5O13P3 + H2O_H2O + L-Glutamine_C5H10N2O3 + L-Glutamyl-tRNA(Gln)_C20H28N6O13PR(C5H8O6PR)n → ADP_C10H15N5O10P2 + Orthophosphate_H3PO4 + L-Glutamate_C5H9NO4 + Glutaminyl-tRNA_C20H29N7O12PR(C5H8O6PR)n  (cytosol)
   Genes: PAS_chr2-1_0400

46. Glu-tRNA(Gln):L-glutamine amido-ligase(ADP-forming)
   ATP_C10H16N5O13P3 + H2O_H2O + L-Glutamine_C5H10N2O3 + L-Glutamyl-tRNA(Gln)_C20H28N6O13PR(C5H8O6PR)n → ADP_C10H15N5O10P2 + Orthophosphate_H3PO4 + L-Glutamate_C5H9NO4 + Glutaminyl-tRNA_C20H29N7O12PR(C5H8O6PR)n  (mitochondrion)
   Genes: PAS_chr4_0705

47. tRNA-uridine uracilmutase
   tRNA_C10H17O10PR2(C5H8O6PR)n ⇌ tRNAP  (mitochondrion)
   Genes: (PAS_chr2-1_0777) or (PAS_chr4_0178) or (PAS_chr2-1_0090)

48. S-Adenosyl-L-methionine:tRNA guanine N2-methyltransferase
   tRNA(Ala)_C10H17O10PR2(C5H8O6PR)n + S-Adenosyl-L-methionine_C15H22N6O5S ⇌ S-Adenosyl-L-homocysteine_C14H20N6O5S + tRNA containing N2-methylguanine_C11H16N5O8P(C5H8O6PR)n(C5H8O6PR)n  (mitochondrion)
   Genes: PAS_chr2-1_0090

49. L-Arginyl-tRNA:protein arginyltransferase
   Protein_C2H4NO2R(C2H2NOR)n + L-Arginyl-tRNA(Arg)_C21H33N9O11PR(C5H8O6PR)n → tRNA(Arg)_C15H21N5O10PR(C5H8O6PR)n + L-Arginyl-protein_C8H16N5O3R(C2H2NOR)n  (cytosol)
   Genes: PAS_chr4_0401

50. L-Arginine:tRNA(Arg) ligase (AMP-forming)
   ATP_C10H16N5O13P3 + L-Arginine_C6H14N4O2 + tRNA(Arg)_C15H21N5O10PR(C5H8O6PR)n → Diphosphate_P2H4O7 + AMP_C10H14N5O7P + L-Arginyl-tRNA(Arg)_C21H33N9O11PR(C5H8O6PR)n  (cytosol)
   Genes: PAS_chr3_0166

Subsystem: Aminoacyl-tRNA biosynthesis